Transport, extracellular in Lactobacillus plantarum WCFS1 (part 1 of 2)
Subsystem of AGORA2 Lactobacillus plantarum WCFS1, a genome-scale metabolic model of Lactobacillus plantarum WCFS1, version 2.01. It holds 173 reactions and 186 genes.
Reactions are grouped by the subsystem they have in other AGORA2 strains.

1. 1,3-propanediol transporter via diffusion
   Propane-1,3-diol [extracellular] <=> Propane-1,3-diol [cytoplasm]

2. 3-Hydroxyphenylacetate transport in via proton symport reversible
   3-Hydroxyphenylacetate [extracellular] + H+ [extracellular] <=> 3-Hydroxyphenylacetate [cytoplasm] + H+ [cytoplasm]

3. (3,4-dihydroxyphenyl)acetate transport in via proton symport reversible
   (3,4-dihydroxyphenyl)acetate [extracellular] + H+ [extracellular] <=> (3,4-dihydroxyphenyl)acetate [cytoplasm] + H+ [cytoplasm]

4. 4-aminobenzoic acid transport via proton symport
   4-Aminobenzoate [extracellular] + H+ [extracellular] => 4-Aminobenzoate [cytoplasm] + H+ [cytoplasm]

5. Acetaldehyde Reversible Transport
   Acetaldehyde [extracellular] <=> Acetaldehyde [cytoplasm]

6. N-Acetyl-D-glucosamine transport via PEP:Pyr PTS, EC 2.7.1.69
   N-acetyl-D-glucosamine [extracellular] + Phosphoenolpyruvate [cytoplasm] => N-acetyl-D-glucosamine 6-phosphate(2-) [cytoplasm] + Pyruvate [cytoplasm]
   Genes: (220668.9.peg.1081 and 220668.9.peg.2129) or (220668.9.peg.1081 and 220668.9.peg.2478)

7. N-acetylneuraminic acid uptake via ABC transporter
   N-acetylneuraminate [extracellular] + ATP [cytoplasm] + H2O [cytoplasm] => N-acetylneuraminate [cytoplasm] + ADP [cytoplasm] + H+ [cytoplasm] + phosphate [cytoplasm]

8. acetate transporter
   Acetate [extracellular] <=> Acetate [cytoplasm]

9. 2-oxoglutarate reversible transport via symport
   2-Oxoglutarate [extracellular] + H+ [extracellular] <=> 2-Oxoglutarate [cytoplasm] + H+ [cytoplasm]
   Genes: 220668.9.peg.921

10. L-alanyl-L-aspartate transport via ABC system
   L-alanyl-L-aspartate [extracellular] + ATP [cytoplasm] + H2O [cytoplasm] => ADP [cytoplasm] + L-alanyl-L-aspartate [cytoplasm] + H+ [cytoplasm] + phosphate [cytoplasm]
   Genes: (220668.9.peg.1071 and 220668.9.peg.1073 and 220668.9.peg.1074 and 220668.9.peg.1075) or 220668.9.peg.16 or (220668.9.peg.164 and 220668.9.peg.165) or 220668.9.peg.3078 or 220668.9.peg.661 or 220668.9.peg.75

11. L-alanyl-L-glutamine transport via ABC system
   L-alanyl-L-glutamine [extracellular] + ATP [cytoplasm] + H2O [cytoplasm] => ADP [cytoplasm] + L-alanyl-L-glutamine [cytoplasm] + H+ [cytoplasm] + phosphate [cytoplasm]
   Genes: (220668.9.peg.1071 and 220668.9.peg.1073 and 220668.9.peg.1074 and 220668.9.peg.1075) or 220668.9.peg.16 or (220668.9.peg.164 and 220668.9.peg.165) or 220668.9.peg.3078 or 220668.9.peg.661 or 220668.9.peg.75

12. L-alanyl-L-glutamate transport via ABC system
   L-alanyl-L-glutamate [extracellular] + ATP [cytoplasm] + H2O [cytoplasm] => ADP [cytoplasm] + L-alanyl-L-glutamate [cytoplasm] + H+ [cytoplasm] + phosphate [cytoplasm]
   Genes: (220668.9.peg.1071 and 220668.9.peg.1073 and 220668.9.peg.1074 and 220668.9.peg.1075) or 220668.9.peg.16 or (220668.9.peg.164 and 220668.9.peg.165) or 220668.9.peg.3078 or 220668.9.peg.661 or 220668.9.peg.75

13. L-alanylglycine transport via ABC system
   L-alanylglycine [extracellular] + ATP [cytoplasm] + H2O [cytoplasm] => ADP [cytoplasm] + L-alanylglycine [cytoplasm] + H+ [cytoplasm] + phosphate [cytoplasm]
   Genes: (220668.9.peg.1071 and 220668.9.peg.1073 and 220668.9.peg.1074 and 220668.9.peg.1075) or 220668.9.peg.16 or (220668.9.peg.164 and 220668.9.peg.165) or 220668.9.peg.3078 or 220668.9.peg.661 or 220668.9.peg.75

14. L-alanyl-L-histidine transport via ABC system
   L-alanyl-L-histidine [extracellular] + ATP [cytoplasm] + H2O [cytoplasm] => ADP [cytoplasm] + L-alanyl-L-histidine [cytoplasm] + H+ [cytoplasm] + phosphate [cytoplasm]
   Genes: (220668.9.peg.1071 and 220668.9.peg.1073 and 220668.9.peg.1074 and 220668.9.peg.1075) or 220668.9.peg.16 or (220668.9.peg.164 and 220668.9.peg.165) or 220668.9.peg.3078 or 220668.9.peg.661 or 220668.9.peg.75

15. L-alanyl-L-leucine transport via ABC system
   L-alanyl-L-leucine [extracellular] + ATP [cytoplasm] + H2O [cytoplasm] => ADP [cytoplasm] + L-alanyl-L-leucine [cytoplasm] + H+ [cytoplasm] + phosphate [cytoplasm]
   Genes: (220668.9.peg.1071 and 220668.9.peg.1073 and 220668.9.peg.1074 and 220668.9.peg.1075) or 220668.9.peg.16 or (220668.9.peg.164 and 220668.9.peg.165) or 220668.9.peg.3078 or 220668.9.peg.661 or 220668.9.peg.75

16. Transport of Alanine via Pat4
   L-alanine [extracellular] <=> L-alanine [cytoplasm]
   Genes: 220668.9.1529.peg or 220668.9.1895.peg or 220668.9.2784.peg

17. L-alanyl-L-threonine transport via ABC system
   L-alanyl-L-threonine [extracellular] + ATP [cytoplasm] + H2O [cytoplasm] => ADP [cytoplasm] + L-alanyl-L-threonine [cytoplasm] + H+ [cytoplasm] + phosphate [cytoplasm]
   Genes: (220668.9.peg.1071 and 220668.9.peg.1073 and 220668.9.peg.1074 and 220668.9.peg.1075) or 220668.9.peg.16 or (220668.9.peg.164 and 220668.9.peg.165) or 220668.9.peg.3078 or 220668.9.peg.661 or 220668.9.peg.75

18. Allatoin transport in via proton symport
   Allantoin [extracellular] + H+ [extracellular] <=> Allantoin [cytoplasm] + H+ [cytoplasm]
   Genes: 220668.9.peg.2813

19. arbutin transport via PEP:Pyr PTS
   Arbutin [extracellular] + Phosphoenolpyruvate [cytoplasm] => Arbutin 6-phosphate [cytoplasm] + Pyruvate [cytoplasm]
   Genes: (220668.9.peg.1081 and 220668.9.peg.2621) or (220668.9.peg.1081 and 220668.9.peg.2621) or (220668.9.peg.1081 and 220668.9.peg.2621) or (220668.9.peg.1081 and 220668.9.peg.2698) or (220668.9.peg.1081 and 220668.9.peg.2698) or (220668.9.peg.1081 and 220668.9.peg.2698) or (220668.9.peg.1081 and 220668.9.peg.2928) or (220668.9.peg.1081 and 220668.9.peg.2928) or (220668.9.peg.1081 and 220668.9.peg.2928) or (220668.9.peg.1081 and 220668.9.peg.2941) or (220668.9.peg.1081 and 220668.9.peg.2941) or (220668.9.peg.1081 and 220668.9.peg.2941) or (220668.9.peg.1081 and 220668.9.peg.750) or (220668.9.peg.1081 and 220668.9.peg.750) or (220668.9.peg.1081 and 220668.9.peg.750) or (220668.9.peg.1081 and 220668.9.peg.767) or (220668.9.peg.1081 and 220668.9.peg.767) or (220668.9.peg.1081 and 220668.9.peg.767)

20. L-arabinose transport via ABC system, EC 3.6.3.17
   L-arabinose [extracellular] + ATP [cytoplasm] + H2O [cytoplasm] => ADP [cytoplasm] + L-arabinose [cytoplasm] + H+ [cytoplasm] + phosphate [cytoplasm]
   Genes: 220668.9.peg.3035 or (220668.9.peg.3041 and 220668.9.peg.3042 and 220668.9.peg.3043)

21. L-arabinose transport via proton symport
   L-arabinose [extracellular] + H+ [extracellular] <=> L-arabinose [cytoplasm] + H+ [cytoplasm]
   Genes: 220668.9.peg.2967

22. L-arginine transport via ABC system, EC 3.6.3.21
   L-arginine [extracellular] + ATP [cytoplasm] + H2O [cytoplasm] => ADP [cytoplasm] + L-arginine [cytoplasm] + H+ [cytoplasm] + phosphate [cytoplasm]
   Genes: 220668.9.1788_30.peg

23. arsenite transport via diffusion
   arsenite [extracellular] <=> arsenite [cytoplasm]
   Genes: 220668.9.peg.3093

24. Arsenate transport via permease
   arsenate [extracellular] <=> arsenate [cytoplasm]
   Genes: 220668.9.peg.3093

25. Bile acid transport, cholate
   Cholate [extracellular] + H+ [extracellular] <=> Cholate [cytoplasm] + H+ [cytoplasm]

26. Bile acid transport, chenodeoxycholate
   chenodeoxycholate [extracellular] + H+ [extracellular] <=> chenodeoxycholate [cytoplasm] + H+ [cytoplasm]

27. Biotin transport via ABC system
   ATP [cytoplasm] + Biotin [extracellular] + H2O [cytoplasm] => ADP [cytoplasm] + Biotin [cytoplasm] + H+ [cytoplasm] + phosphate [cytoplasm]
   Genes: 220668.9.286_16.peg

28. Benzamide transport via proton symport
   Benzamide [extracellular] + H+ [extracellular] <=> Benzamide [cytoplasm] + H+ [cytoplasm]

29. beta-glucuronidase reaction product export Benzoate
   benzoate [cytoplasm] => benzoate [extracellular]

30. calcium transport via ABC system, EC 3.6.3, 3.6.3.8
   ATP [cytoplasm] + calcium(2+) [extracellular] + H2O [cytoplasm] => ADP [cytoplasm] + calcium(2+) [cytoplasm] + H+ [cytoplasm] + phosphate [cytoplasm]

31. cadmium transport out via ABC system, EC 3.6.3.3, 3.6.3.46
   ATP [cytoplasm] + Cadmium [cytoplasm] + H2O [cytoplasm] => ADP [cytoplasm] + Cadmium [extracellular] + H+ [cytoplasm] + phosphate [cytoplasm]
   Genes: 220668.9.peg.2804

32. cadmium transport out via antiport, reversible
   Cadmium [cytoplasm] + H+ [extracellular] + potassium [extracellular] <=> Cadmium [extracellular] + H+ [cytoplasm] + potassium [cytoplasm]
   Genes: 220668.9.peg.2745

33. potassium transport via uniport reversible (facilitated diffusion)
   potassium [extracellular] <=> potassium [cytoplasm]

34. potassium proton antiporter irreversible
   H+ [extracellular] + potassium [cytoplasm] => H+ [cytoplasm] + potassium [extracellular]
   Genes: 220668.9.peg.1839 and 220668.9.peg.1840

35. Zinc transport out via antiport
   H+ [extracellular] + potassium [extracellular] + Zinc [cytoplasm] <=> H+ [cytoplasm] + potassium [cytoplasm] + Zinc [extracellular]
   Genes: 220668.9.peg.2745

36. zinc transport via ABC system, EC 3.6.3.5
   ATP [cytoplasm] + H2O [cytoplasm] + Zinc [extracellular] => ADP [cytoplasm] + H+ [cytoplasm] + phosphate [cytoplasm] + Zinc [cytoplasm]
   Genes: (220668.9.peg.2521 and 220668.9.peg.382 and 220668.9.peg.383) or (220668.9.peg.2758 and 220668.9.peg.382 and 220668.9.peg.383)

37. cellobiose transport via PEPPyr PTS
   cellobiose [extracellular] + Phosphoenolpyruvate [cytoplasm] => 6-Phospho-beta-D-glucosyl-(1,4)-D-glucose [cytoplasm] + Pyruvate [cytoplasm]
   Genes: (220668.9.peg.1172 and 220668.9.peg.1173 and 220668.9.peg.1174) or (220668.9.peg.1172 and 220668.9.peg.1174 and 220668.9.peg.203 and 220668.9.peg.2327 and 220668.9.peg.2328 and 220668.9.peg.240 and 220668.9.peg.2923 and 220668.9.peg.356 and 220668.9.peg.359 and 220668.9.peg.984) or (220668.9.peg.1172 and 220668.9.peg.2327 and 220668.9.peg.2512 and 220668.9.peg.2513)

38. L-cysteinylglycine transport via ABC system
   ATP [cytoplasm] + L-cysteinylglycine [extracellular] + H2O [cytoplasm] => ADP [cytoplasm] + L-cysteinylglycine [cytoplasm] + H+ [cytoplasm] + phosphate [cytoplasm]
   Genes: (220668.9.peg.1071 and 220668.9.peg.1073 and 220668.9.peg.1074 and 220668.9.peg.1075) or 220668.9.peg.16 or (220668.9.peg.164 and 220668.9.peg.165) or 220668.9.peg.3078 or 220668.9.peg.661 or 220668.9.peg.75

39. choline transport via ABC system
   ATP [cytoplasm] + Choline [extracellular] + H2O [cytoplasm] => ADP [cytoplasm] + Choline [cytoplasm] + H+ [cytoplasm] + phosphate [cytoplasm]
   Genes: 220668.9.peg.1355 and 220668.9.peg.1356 and 220668.9.peg.1357 and 220668.9.peg.1358

40. Choline ABC transport
   ATP [cytoplasm] + Choline sulfate [extracellular] + H2O [cytoplasm] => ADP [cytoplasm] + Choline sulfate [cytoplasm] + H+ [cytoplasm] + phosphate [cytoplasm]
   Genes: 220668.9.peg.1355 and 220668.9.peg.1356 and 220668.9.peg.1357 and 220668.9.peg.1358

41. citrate transport in via proton symport
   Citrate [extracellular] + H+ [extracellular] => Citrate [cytoplasm] + H+ [cytoplasm]

42. CO2 Transporter via Diffusion
   CO2 [extracellular] <=> CO2 [cytoplasm]

43. cobalt transport in/out via permease (no H+)
   Co2+ [cytoplasm] <=> Co2+ [extracellular]
   Genes: 220668.9.peg.1864 or 220668.9.peg.2155

44. L-carnitine transport via ABC system
   ATP [cytoplasm] + L-Carnitine [extracellular] + H2O [cytoplasm] => ADP [cytoplasm] + L-Carnitine [cytoplasm] + H+ [cytoplasm] + phosphate [cytoplasm]
   Genes: 220668.9.peg.1355 and 220668.9.peg.1356 and 220668.9.peg.1357 and 220668.9.peg.1358

45. cytosine transport in via proton symport
   cytosine [extracellular] + H+ [extracellular] => cytosine [cytoplasm] + H+ [cytoplasm]
   Genes: 220668.9.peg.2813

46. D-Alanine Transport via Proton Symport
   D-alanine [extracellular] + H+ [extracellular] <=> D-alanine [cytoplasm] + H+ [cytoplasm]
   Genes: 220668.9.peg.1529 or 220668.9.peg.1529 or 220668.9.peg.1895 or 220668.9.peg.1895 or 220668.9.peg.2784 or 220668.9.peg.2784

47. Deoxycholate exporter
   deoxycholic acid [cytoplasm] + H+ [cytoplasm] <=> deoxycholic acid [extracellular] + H+ [extracellular]

48. Dextrin uptake via ABC transporter
   ATP [cytoplasm] + Dextrin [extracellular] + H2O [cytoplasm] => ADP [cytoplasm] + Dextrin [cytoplasm] + H+ [cytoplasm] + phosphate [cytoplasm]

49. Deoxyribose transport via ABC system
   ATP [cytoplasm] + 2-deoxy-D-ribose [extracellular] + H2O [cytoplasm] => ADP [cytoplasm] + 2-deoxy-D-ribose [cytoplasm] + H+ [cytoplasm] + phosphate [cytoplasm]
   Genes: 220668.9.peg.3057

50. d_Serine transport via proton symport
   H+ [extracellular] + D-serine [extracellular] <=> H+ [cytoplasm] + D-serine [cytoplasm]
   Genes: 220668.9.peg.1529 or 220668.9.peg.1895 or 220668.9.peg.2784

51. D-Lactate Transport via Proton Symport
   H+ [extracellular] + D-lactate [extracellular] <=> H+ [cytoplasm] + D-lactate [cytoplasm]

52. ethanol reversible transport via proton symport
   Ethanol [extracellular] + H+ [extracellular] <=> Ethanol [cytoplasm] + H+ [cytoplasm]

53. iron (II) transport via ABC system
   ATP [cytoplasm] + Fe2+ [extracellular] + H2O [cytoplasm] => ADP [cytoplasm] + Fe2+ [cytoplasm] + H+ [cytoplasm] + phosphate [cytoplasm]
   Genes: 220668.9.peg.1228

54. iron (III) transport via ABC system, EC 3.6.3.30
   ATP [cytoplasm] + Fe3+ [extracellular] + H2O [cytoplasm] => ADP [cytoplasm] + Fe3+ [cytoplasm] + H+ [cytoplasm] + phosphate [cytoplasm]

55. Ferrichrome transport via ABC module
   ATP [cytoplasm] + Ferrichrome [extracellular] + H2O [cytoplasm] => ADP [cytoplasm] + Ferrichrome [cytoplasm] + H+ [cytoplasm] + phosphate [cytoplasm]
   Genes: 220668.9.peg.2596

56. Folate Transport by ABCa11
   ATP [cytoplasm] + Folate [cytoplasm] + H2O [cytoplasm] => ADP [cytoplasm] + Folate [extracellular] + H+ [cytoplasm] + phosphate [cytoplasm]
   Genes: 220668.9.133_25.peg or 220668.9.2982_25.peg

57. Folate secretion
   Folate [cytoplasm] => Folate [extracellular]

58. formate transport via diffusion
   Formate [extracellular] <=> Formate [cytoplasm]

59. D-fructose transport via PEP:Pyr PTS
   D-Fructose [extracellular] + Phosphoenolpyruvate [cytoplasm] => D-Fructose 1-phosphate [cytoplasm] + Pyruvate [cytoplasm]
   Genes: (220668.9.peg.1081 and 220668.9.peg.1774) or (220668.9.peg.1081 and 220668.9.peg.2932 and 220668.9.peg.2933)

60. Transport of D-Fructose via Uniport
   D-Fructose [extracellular] <=> D-Fructose [cytoplasm]

61. Galactitol transport via PEP:Pyr PTS
   galactitol [extracellular] + Phosphoenolpyruvate [cytoplasm] => Galactitol 1-phosphate [cytoplasm] + Pyruvate [cytoplasm]
   Genes: (220668.9.peg.1081 and 220668.9.peg.2957 and 220668.9.peg.2958 and 220668.9.peg.2959) or (220668.9.peg.1081 and 220668.9.peg.3004 and 220668.9.peg.3005 and 220668.9.peg.3006)

62. Galactose Transport (Uniport)
   D-Galactose [extracellular] <=> D-Galactose [cytoplasm]

63. D-Galactose Transport via Proton Symport
   D-Galactose [extracellular] + 2 H+ [extracellular] => D-Galactose [cytoplasm] + 2 H+ [cytoplasm]
   Genes: 220668.9.peg.2967 or 220668.9.peg.410

64. D-gluconate transport via proton symport, reversible
   D-gluconate [extracellular] + H+ [extracellular] <=> D-gluconate [cytoplasm] + H+ [cytoplasm]
   Genes: 220668.9.peg.1060

65. D-glucose transport via ABC system, EC 3.6.3.17
   ATP [cytoplasm] + D-glucose [extracellular] + H2O [cytoplasm] => ADP [cytoplasm] + D-glucose [cytoplasm] + H+ [cytoplasm] + phosphate [cytoplasm]
   Genes: 220668.9.peg.3035 or (220668.9.peg.3041 and 220668.9.peg.3042 and 220668.9.peg.3043)

66. D-glucose transport in via proton symport
   D-glucose [extracellular] + H+ [extracellular] => D-glucose [cytoplasm] + H+ [cytoplasm]
   Genes: 220668.9.peg.410

67. L-glutamate transport via proton symport, reversible
   L-glutamate [extracellular] + H+ [extracellular] <=> L-glutamate [cytoplasm] + H+ [cytoplasm]
   Genes: 220668.9.peg.2358

68. Glycyl-L-asparagine transport via ABC system
   ATP [cytoplasm] + Glycyl-L-asparagine [extracellular] + H2O [cytoplasm] => ADP [cytoplasm] + Glycyl-L-asparagine [cytoplasm] + H+ [cytoplasm] + phosphate [cytoplasm]
   Genes: (220668.9.peg.1071 and 220668.9.peg.1073 and 220668.9.peg.1074 and 220668.9.peg.1075) or 220668.9.peg.16 or (220668.9.peg.164 and 220668.9.peg.165) or 220668.9.peg.3078 or 220668.9.peg.661 or 220668.9.peg.75

69. Glycyl-L-aspartate transport via ABC system
   ATP [cytoplasm] + Glycyl-L-aspartate [extracellular] + H2O [cytoplasm] => ADP [cytoplasm] + Glycyl-L-aspartate [cytoplasm] + H+ [cytoplasm] + phosphate [cytoplasm]
   Genes: (220668.9.peg.1071 and 220668.9.peg.1073 and 220668.9.peg.1074 and 220668.9.peg.1075) or 220668.9.peg.16 or (220668.9.peg.164 and 220668.9.peg.165) or 220668.9.peg.3078 or 220668.9.peg.661 or 220668.9.peg.75

70. Glycine betaine transport via ABC system
   ATP [cytoplasm] + glycine betaine [extracellular] + H2O [cytoplasm] => ADP [cytoplasm] + glycine betaine [cytoplasm] + H+ [cytoplasm] + phosphate [cytoplasm]
   Genes: 220668.9.peg.311 and 220668.9.peg.312

71. sn-Glycerol 3-phosphate transport via ABC system, EC 3.6.3.20
   ATP [cytoplasm] + Glycerol 3-phosphate [extracellular] + H2O [cytoplasm] => ADP [cytoplasm] + Glycerol 3-phosphate [cytoplasm] + H+ [cytoplasm] + phosphate [cytoplasm]
   Genes: 220668.9.peg.1116 and 220668.9.peg.1117 and 220668.9.peg.1118 and 220668.9.peg.1119

72. Gly-Cys ABC transporter
   ATP [cytoplasm] + Gly-Cys [extracellular] + H2O [cytoplasm] => ADP [cytoplasm] + Gly-Cys [cytoplasm] + H+ [cytoplasm] + phosphate [cytoplasm]
   Genes: (220668.9.peg.1071 and 220668.9.peg.1073 and 220668.9.peg.1074 and 220668.9.peg.1075) or 220668.9.peg.16 or (220668.9.peg.164 and 220668.9.peg.165) or 220668.9.peg.3078 or 220668.9.peg.661 or 220668.9.peg.75

73. Glycerol Transport via Channel
   Glycerol [cytoplasm] <=> Glycerol [extracellular]
   Genes: 220668.9.peg.139 or 220668.9.peg.2863 or 220668.9.peg.316 or 220668.9.peg.993

74. Glycyl-L-glutamine transport via ABC system
   ATP [cytoplasm] + Glycyl-L-glutamine [extracellular] + H2O [cytoplasm] => ADP [cytoplasm] + Glycyl-L-glutamine [cytoplasm] + H+ [cytoplasm] + phosphate [cytoplasm]
   Genes: (220668.9.peg.1071 and 220668.9.peg.1073 and 220668.9.peg.1074 and 220668.9.peg.1075) or 220668.9.peg.16 or (220668.9.peg.164 and 220668.9.peg.165) or 220668.9.peg.3078 or 220668.9.peg.661 or 220668.9.peg.75

75. Glycyl-L-glutamate transport via ABC system
   ATP [cytoplasm] + Glycyl-L-glutamate [extracellular] + H2O [cytoplasm] => ADP [cytoplasm] + Glycyl-L-glutamate [cytoplasm] + H+ [cytoplasm] + phosphate [cytoplasm]
   Genes: (220668.9.peg.1071 and 220668.9.peg.1073 and 220668.9.peg.1074 and 220668.9.peg.1075) or 220668.9.peg.16 or (220668.9.peg.164 and 220668.9.peg.165) or 220668.9.peg.3078 or 220668.9.peg.661 or 220668.9.peg.75

76. Transport of Glycylleucine by the Apical Pept1 Amino Acid Transporters
   Glycylleucine [extracellular] + H+ [extracellular] => Glycylleucine [cytoplasm] + H+ [cytoplasm]
   Genes: (220668.9.peg.1071 and 220668.9.peg.1073 and 220668.9.peg.1074 and 220668.9.peg.1075) or 220668.9.peg.16 or (220668.9.peg.164 and 220668.9.peg.165) or 220668.9.peg.3078 or 220668.9.peg.661 or 220668.9.peg.75

77. Glycyl-L-methionine transport via ABC system
   ATP [cytoplasm] + Glycyl-L-methionine [extracellular] + H2O [cytoplasm] => ADP [cytoplasm] + Glycyl-L-methionine [cytoplasm] + H+ [cytoplasm] + phosphate [cytoplasm]
   Genes: (220668.9.peg.1071 and 220668.9.peg.1073 and 220668.9.peg.1074 and 220668.9.peg.1075) or 220668.9.peg.16 or (220668.9.peg.164 and 220668.9.peg.165) or 220668.9.peg.3078 or 220668.9.peg.661 or 220668.9.peg.75

78. Glycyl-L-phenylalanine transport via ABC system
   ATP [cytoplasm] + Glycylphenylalanine [extracellular] + H2O [cytoplasm] => ADP [cytoplasm] + Glycylphenylalanine [cytoplasm] + H+ [cytoplasm] + phosphate [cytoplasm]
   Genes: (220668.9.peg.1071 and 220668.9.peg.1073 and 220668.9.peg.1074 and 220668.9.peg.1075) or 220668.9.peg.16 or (220668.9.peg.164 and 220668.9.peg.165) or 220668.9.peg.3078 or 220668.9.peg.661 or 220668.9.peg.75

79. Glycyl-L-proline transport via ABC system
   ATP [cytoplasm] + Glycylproline [extracellular] + H2O [cytoplasm] => ADP [cytoplasm] + Glycylproline [cytoplasm] + H+ [cytoplasm] + phosphate [cytoplasm]
   Genes: (220668.9.peg.1071 and 220668.9.peg.1073 and 220668.9.peg.1074 and 220668.9.peg.1075) or 220668.9.peg.16 or (220668.9.peg.164 and 220668.9.peg.165) or 220668.9.peg.3078 or 220668.9.peg.661 or 220668.9.peg.75

80. Glycyl-L-tyrosine transport via ABC system
   ATP [cytoplasm] + Glycyl-L-tyrosine [extracellular] + H2O [cytoplasm] => ADP [cytoplasm] + Glycyl-L-tyrosine [cytoplasm] + H+ [cytoplasm] + phosphate [cytoplasm]
   Genes: (220668.9.peg.1071 and 220668.9.peg.1073 and 220668.9.peg.1074 and 220668.9.peg.1075) or 220668.9.peg.16 or (220668.9.peg.164 and 220668.9.peg.165) or 220668.9.peg.3078 or 220668.9.peg.661 or 220668.9.peg.75